AGORA2 Staphylococcus aureus subsp aureus 21343: Exchange/demand reaction
Organism: Staphylococcus aureus subsp aureus 21343
183 reactions and 110 genes.

reaction | equation | compartment | EC | gene rule | PMID
DM_atp_c_: Demand for ATP, Cytosolic | ATP + H2O -> ADP + H+ + phosphate | cytosol | - | - | -
dreplication: DNA replication | -> DNA replication | cytosol | - | SA21343_RS07810 and SA21343_RS15850 and SA21343_RS07815 and SA21343_RS15855 and unknown gene and SA21343_RS14020 and unknown gene and SA21343_RS14015 and SA21343_RS14460 and SA21343_RS16405 and SA21343_RS05735 and SA21343_RS08140 and SA21343_RS12895 and SA21343_RS15120 and SA21343_RS15125 and SA21343_RS04700 and SA21343_RS14340 and SA21343_RS07835 and SA21343_RS11335 and SA21343_RS07830 and SA21343_RS12815 and (SA21343_RS08890 or SA21343_RS09930 or SA21343_RS05105) and unknown gene | -
pbiosynthesis: Protein biosynthesis | -> Protein biosynthesis | cytosol | - | SA21343_RS11940 and SA21343_RS11830 and SA21343_RS11965 and unknown genes and SA21343_RS11875 and SA21343_RS04620 and SA21343_RS07880 and SA21343_RS11925 and SA21343_RS08275 and SA21343_RS07805 and SA21343_RS15095 and SA21343_RS11805 and SA21343_RS10985 and SA21343_RS11840 and SA21343_RS12945 and SA21343_RS11910 and SA21343_RS08145 and (SA21343_RS12350 or SA21343_RS11900) and SA21343_RS11915 and SA21343_RS11465 and SA21343_RS11955 and SA21343_RS05100 and SA21343_RS08285 and SA21343_RS11930 and SA21343_RS11885 and SA21343_RS05830 and SA21343_RS12695 and SA21343_RS11890 and SA21343_RS07850 and SA21343_RS11945 and SA21343_RS09815 and SA21343_RS12860 and SA21343_RS11950 and SA21343_RS11800 and SA21343_RS06155 and SA21343_RS04565 and SA21343_RS14865 and SA21343_RS11365 and SA21343_RS14455 and SA21343_RS06790 and SA21343_RS11880 and SA21343_RS17565 and SA21343_RS14670 and SA21343_RS08160 and SA21343_RS10930 and SA21343_RS11505 and SA21343_RS11870 and SA21343_RS12785 and SA21343_RS06105 and SA21343_RS08165 and SA21343_RS08235 and SA21343_RS14405 and (SA21343_RS14285 or SA21343_RS18115 or SA21343_RS12355) and SA21343_RS14720 and unknown gene and SA21343_RS10980 and SA21343_RS11905 and SA21343_RS16320 and SA21343_RS10940 and SA21343_RS11960 and SA21343_RS11970 and SA21343_RS11935 and SA21343_RS11850 and SA21343_RS15105 and SA21343_RS11895 and SA21343_RS11020 and SA21343_RS11845 and SA21343_RS04615 and SA21343_RS06100 and SA21343_RS10990 and SA21343_RS11920 and SA21343_RS12875 and SA21343_RS11015 and SA21343_RS05110 and SA21343_RS15100 and SA21343_RS12985 | -
rtranscription: RNA transcription | -> RNA transcription | cytosol | - | SA21343_RS12730 and unknown gene and SA21343_RS11835 and SA21343_RS14335 and SA21343_RS07800 and SA21343_RS11000 and SA21343_RS07910 and SA21343_RS11005 and SA21343_RS12900 and unknown gene and SA21343_RS12865 and SA21343_RS16335 and SA21343_RS07905 | -
Boundary reactions, cytosol, leaves the system: 4-Hydroxy-benzyl alcohol; 5-deoxyribose; 5-Methylthio-D-ribose; S-Adenosyl-4-methylthio-2-oxobutanoate; Hydroquinone; Sodium; Biotin; 5-Deoxyadenosine; teichuronic acid (GlcA + GalNac, 45 repeating unit).
Boundary reactions, cytosol, both ways: 4,5-dihydroxy-2,3-pentanedione; Produced biomass; Peptidoglycan polymer (n-1 subunits); Sulfur.
Boundary reactions, extracellular space, both ways: 2-Oxobutanoate; 4-Amino-5-hydroxymethyl-2-methylpyrimidine; 5-Aminosalicylic Acid (Mesalamine); 7-Aminoclonazepam; Acetate; N-Acetyl-5-Aminosalicylic Acid; Acetaldehyde; N-acetyl-D-glucosamine; N-Acetylisoniazid; N-acetylneuraminate; (R)-Acetoin; Adenine; Adenosine; Adenosylcobalamin; 2-Oxoglutarate; D-alanine; L-alanine; L-alanyl-L-aspartate; L-alanyl-L-glutamine; L-alanyl-L-glutamate; L-alanylglycine; L-alanyl-L-histidine; L-alanyl-L-leucine; L-alanyl-L-threonine; 7-Amino Nitrozepam; L-arabinose; Arbutin; L-arginine; Arsenobetaine; arsenite; arsenate; L-aspartate; Biotin; benzoate; Benzamide; calcium(2+); Cob(I)alamin; Cadmium; L-cysteinylglycine; Chloramphenicol; Choline; Choline sulfate; Citrate; Chloride; Carbon dioxide; Co2+; L-Carnitine; crotonobetaine; Cu2+; L-cysteine; Cytidine; Clonazepam; 2-deoxyadenosine; Deoxycytidine; Gemcitabine; 2,2-Difluorodeoxyuridine; Deoxyguanosine; Diacetyl; Deoxyinosine; 2-deoxy-D-ribose; Deoxyuridine; Ethanol; formaldehyde; Fe2+; Fe3+; Ferrichrome; Folate; Formate; D-Fructose; L-Fucose 1-phosphate; D-Glucose 6-phosphate; D-Galactose; galactitol; D-Glucosamine; gamma-butyrobetaine; D-glucose; D-gluconate; L-glutamine; L-glutamate; Glycine; Glycyl-L-asparagine; Glycyl-L-aspartate; glycine betaine; Glycerol; Glycerol 3-phosphate; Gly-Cys; Glycyl-L-glutamine; Glycyl-L-glutamate; Glycylleucine; Glycyl-L-methionine; Glycylphenylalanine; Glycylproline; Glycyl-L-tyrosine; proton; Water; Hydrogen sulfide; Hg2+; L-histidine; L-isoleucine; Inosine; Isoniazid; potassium; D-lactate; L-lactate; Lactose; L-leucine; L-lysine; L-malate; Maltose; Maltohexaose; maltotriose; D-Mannose; D-Mannose 6-phosphate; methanol; D-Methionine; L-methionine; L-methionyl-L-alanine; L-methionine-R-sulfoxide; L-Methionine Sulfoxide; magnesium; Mn2+; D-Mannitol; Menaquinone 7; Menaquinone 8; Sodium; Nicotinate; Nicotinamide; Nitrosochloramphenicol; Ammonium; Nitrite; Nitrate; Nitrazepam, Benzalin, Neozepam; O2; Ornithine; Lead; Protoheme; hydrogenphosphate; Pimelate; (R)-Pantothenate; Diphosphate; L-proline; Putrescine; R406; R788 (Fostamatinib); D-ribose; Riboflavin; Salicin; D-glucitol; D-serine; L-serine.
Boundary reactions, extracellular space, both ways: Siroheme; sulfate; Spermidine; Succinate; Sucrose; Thiamin; Thymidine; trimethylamine; Trimethylamine N-oxide; Trehalose; uracil; Urea; Uridine; L-valine; Xanthine; Zinc.

Genes: SA21343_RS07810, SA21343_RS15850, SA21343_RS07815, SA21343_RS15855, SA21343_RS14020, SA21343_RS14015, SA21343_RS14460, SA21343_RS16405, SA21343_RS05735, SA21343_RS08140, SA21343_RS12895, SA21343_RS15120, SA21343_RS15125, SA21343_RS04700, SA21343_RS14340, SA21343_RS07835, SA21343_RS11335, SA21343_RS07830, SA21343_RS12815, SA21343_RS08890, SA21343_RS09930, SA21343_RS05105, SA21343_RS11940, SA21343_RS11830, SA21343_RS11965, SA21343_RS11875, SA21343_RS04620, SA21343_RS07880, SA21343_RS11925, SA21343_RS08275, SA21343_RS07805, SA21343_RS15095, SA21343_RS11805, SA21343_RS10985, SA21343_RS11840, SA21343_RS12945, SA21343_RS11910, SA21343_RS08145, SA21343_RS12350, SA21343_RS11900, SA21343_RS11915, SA21343_RS11465, SA21343_RS11955, SA21343_RS05100, SA21343_RS08285, SA21343_RS11930, SA21343_RS11885, SA21343_RS05830, SA21343_RS12695, SA21343_RS11890, SA21343_RS07850, SA21343_RS11945, SA21343_RS09815, SA21343_RS12860, SA21343_RS11950, SA21343_RS11800, SA21343_RS06155, SA21343_RS04565, SA21343_RS14865, SA21343_RS11365, SA21343_RS14455, SA21343_RS06790, SA21343_RS11880, SA21343_RS17565, SA21343_RS14670, SA21343_RS08160, SA21343_RS10930, SA21343_RS11505, SA21343_RS11870, SA21343_RS12785, SA21343_RS06105, SA21343_RS08165, SA21343_RS08235, SA21343_RS14405, SA21343_RS14285, SA21343_RS18115, SA21343_RS12355, SA21343_RS14720, SA21343_RS10980, SA21343_RS11905, SA21343_RS16320, SA21343_RS10940, SA21343_RS11960, SA21343_RS11970, SA21343_RS11935, SA21343_RS11850, SA21343_RS15105, SA21343_RS11895, SA21343_RS11020, SA21343_RS11845, SA21343_RS04615, SA21343_RS06100, SA21343_RS10990, SA21343_RS11920, SA21343_RS12875, SA21343_RS11015, SA21343_RS05110, SA21343_RS15100, SA21343_RS12985, SA21343_RS12730, SA21343_RS11835, SA21343_RS14335, SA21343_RS07800, SA21343_RS11000, SA21343_RS07910, SA21343_RS11005, SA21343_RS12900, SA21343_RS12865, SA21343_RS16335, SA21343_RS07905